Biotin metabolism in an organism or community that the file does not name
Subsystem of Suppl1_candida_albicans_GSMM (mohammadmirhakkak/Calbicans_LRhamnosus_EpithelialCells_Interaction), a genome-scale metabolic model of an organism or community that the file does not name. It holds 11 reactions.
The model file names no subsystems; reactions are grouped by the subsystem or pathway that their identifiers have in BiGG, VMH, KEGG or MetaCyc, so a group may be only a fragment of its pathway.

reaction | equation | compartment | EC | gene rule | PMID
S-adenosyl-L-methionine:malonyl-[acyl-carrier protein] O-methyltransferase | S-adenosyl-L-methionine + Malonyl-[acyl-carrier protein] <=> S-adenosyl-L-homocysteine + Malonyl-[acp] methyl ester | cytosol | - | - | -
malonyl-[acyl-carrier protein]-methyl-ester:malonyl-[acyl-carrier protein]  C-acyltransferase | Malonyl-[acyl-carrier protein] + Malonyl-[acp] methyl ester <=> CO2 + Acyl-carrier protein + 3-Ketoglutaryl-[acp] methyl ester | cytosol | - | - | -
RXN-11484 | L-alanine + Pimeloyl-[acp] <=> CO2 + Acyl-carrier protein + 8-amino-7-oxononanoate | cytosol | - | - | -
glutaryl-[acp]-methyl-ester:malonyl-[acyl-carrier protein] C-acyltransferase (decarboxylating) | Malonyl-[acyl-carrier protein] + Glutaryl-[acp] methyl ester <=> CO2 + Acyl-carrier protein + 3-Ketopimeloyl-[acp] methyl ester | cytosol | - | - | -
3-hydroxypimeloyl-[acp]-methyl-ester:NADP+ oxidoreductase | NADPH + 3-Ketopimeloyl-[acp] methyl ester <=> NADP(+) + 3-Hydroxypimeloyl-[acp] methyl ester | cytosol | - | - | -
3-hydroxyglutaryl-[acp]-methyl-ester:NADP+ oxidoreductase | NADPH + 3-Ketoglutaryl-[acp] methyl ester <=> NADP(+) + 3-Hydroxyglutaryl-[acp] methyl ester | cytosol | - | - | -
glutaryl-[acp]-methyl-ester:NADP+ oxidoreductase | NADPH + Enoylglutaryl-[acp] methyl ester <=> NADP(+) + Glutaryl-[acp] methyl ester | cytosol | - | - | -
pimelyl-[acyl-carrier protein]-methyl-ester:NADP+ oxidoreductase | NADPH + Enoylpimeloyl-[acp] methyl ester <=> NADP(+) + Pimeloyl-[acp] methyl ester | cytosol | - | - | -
BioH | H2O + Pimeloyl-[acp] methyl ester <=> Methanol + Pimeloyl-[acp] | cytosol | - | - | -
3-hydroxyglutaryl-[acp]-methyl-ester hydro-lyase | 3-Hydroxyglutaryl-[acp] methyl ester <=> H2O + Enoylglutaryl-[acp] methyl ester | cytosol | - | - | -
3-hydroxypimeloyl-[acp]-methyl-ester hydro-lyase | 3-Hydroxypimeloyl-[acp] methyl ester <=> H2O + Enoylpimeloyl-[acp] methyl ester | cytosol | - | - | -